BO (cumbof/muODE): (S)-lactate fermentation to propanoate, acetate and hydrogen
Organism: an organism or community that the file does not name
21 reactions and 18 genes.

reaction | equation | compartment | EC | gene rule | PMID
rxn00225_c0: ATP:acetate phosphotransferase | ATP + Acetate <=> ADP + Acetylphosphate | cytosol | 2.7.2.1 | CP012938_1_3727 or CP012938_1_920 | -
rxn00173_c0: acetyl-CoA:phosphate acetyltransferase | Phosphate + Acetyl-CoA <=> CoA + Acetylphosphate | cytosol | 2.3.1.8 | CP012938_1_3726 | -
rxn00248_c0: (S)-malate:NAD+ oxidoreductase | NAD + L-Malate <=> H+ + NADH + Oxaloacetate | cytosol | 1.1.1.37 | CP012938_1_3951 | -
rxn00499_c0: (S)-Lactate:NAD+ oxidoreductase | NAD + L-Lactate <=> Pyruvate + H+ + NADH | cytosol | 1.1.1.27 | CP012938_1_4598 | -
rxn00157_c0: Acetyl-CoA:formate C-acetyltransferase | Pyruvate + CoA => Acetyl-CoA + Formate | cytosol | 2.3.1.54 | CP012938_1_4897 | -
rxn00602_c0: (R)-Methylmalonyl-CoA CoA-carbonylmutase | L-methylmalonyl-CoA <=> Succinyl-CoA | cytosol | 5.4.99.2 | CP012938_1_2107 | -
rxn09174_c0: Propanoyl-CoA: succinate CoA-transferase | Succinate + Propionyl-CoA <=> Succinyl-CoA + Propionate | cytosol | 2.8.3.27 | CP012938_1_3214 | -
rxn00985_c0: ATP:propanoate phosphotransferase | ATP + Propionate <=> ADP + Propionyl phosphate | cytosol | 2.7.2.15, 2.7.2.1 | CP012938_1_3727 or CP012938_1_920 | -
rxn00799_c0: (S)-malate hydro-lyase (fumarate-forming) | L-Malate <=> H2O + Fumarate | cytosol | 4.2.1.2 | CP012938_1_2285 or CP012938_1_2768 | -
rxn08527_c0: fumarate reductase | Fumarate + Menaquinol 8 => Succinate + Menaquinone 8 | cytosol | 1.3.5.1 | CP012938_1_3209 | -
rxn09272_c0: fumarate reductase complex (i.e. FRD, involved in anaerobic respiration, repressed in aerobic respiration) | Succinate + Ubiquinone-8 => Fumarate + Ubiquinol-8 | cytosol | 1.3.5.1 | CP012938_1_3209 | -
rxn08528_c0: fumarate reductase | Fumarate + 2-Demethylmenaquinol 8 => Succinate + 2-Demethylmenaquinone 8 | cytosol | 1.3.5.1 | CP012938_1_3209 | -
rxn09417_c0: Succinic dehydrogenase | Succinate + Ubiquinone-6 => Fumarate + Ubiquinol-6 | cytosol | 1.3.5.1 | CP012938_1_3209 | -
rxn10619_c0: fumarate reductase | Fumarate + Menaquinol6 => Succinate + Menaquinone6 | cytosol | 1.3.5.1 | CP012938_1_3209 | -
rxn13706_c0: succinate dehydrogenase (menaquinol 7:0 proton) | Fumarate [cytosol] + mql7 [extracellular space] <=> Succinate [cytosol] + Menaquinone 7 [extracellular space] | several | 1.3.5.1 | CP012938_1_3209 | -
rxn13707_c0: succinate dehydrogenase (methylmenaquinol 7: 0proton) | Fumarate [cytosol] + methymenaquinol 7 [extracellular space] => Succinate [cytosol] + methylmenaquinone 7 [extracellular space] | several | 1.3.5.1 | CP012938_1_3209 | -
rxn01996_c0: Methylmalonyl-CoA epimerase | L-methylmalonyl-CoA <=> D-methylmalonyl-CoA | cytosol | 5.1.99.1 | - | -
rxn02228_c0: 3-Mercaptolactate:NAD+ oxidoreductase | NAD + 3-Mercaptolactate <=> H+ + NADH + Mercaptopyruvate | cytosol | 1.1.1.27 | CP012938_1_4598 | -
rxn02459_c0: 3-(3,5-Diiodo-4-hydroxyphenyl)lactate:NAD+ oxidoreductase | NAD + 3-(3,5-Diiodo-4-hydroxyphenyl)lactate <=> H+ + NADH + 3,5-Diiodo-4-hydroxyphenylpyruvate | cytosol | 1.1.1.37 | CP012938_1_3951 | -
rxn04794_c0: propanoyl-CoA:formate C-propanoyltransferase | CoA + 2-Oxobutyrate => Formate + Propionyl-CoA | cytosol | 2.3.1.54 | CP012938_1_4897 | -
rxn15539_c0: methylmalonyl-CoA carboxy-lyase | H+ + L-methylmalonyl-CoA => CO2 + Propionyl-CoA | cytosol | 4.1.1.9 | ((CP012938_1_1467 or CP012938_1_1737 or CP012938_1_1904) and (CP012938_1_1740 or CP012938_1_1751)) or CP012938_1_2779 or CP012938_1_3429 | -